Vitamin B12 metabolism in Pseudomonas aeruginosa AH16
Subsystem of AGORA2 Pseudomonas aeruginosa AH16, a genome-scale metabolic model of Pseudomonas aeruginosa AH16, version 2.01. It holds 33 reactions and 31 genes.
Reactions are grouped by the subsystem they have in other AGORA2 strains.

- ATP + Cobinamide + H+ <=> Adenosyl cobinamide + triphosphate(5-) in the cytoplasm. Cobinamide adenyltransferase (EC 2.5.1.17), encoded by B223_RS0107235. MetaNetX MNXR81868.
- Adenosyl cobinamide + ATP => Adenosyl cobinamide phosphate + ADP + H+ in the cytoplasm. Adenosyl cobinamide kinase (EC 2.7.1.156), encoded by B223_RS0107265. MetaNetX MNXR81559.
- Adenosyl cobinamide phosphate + GTP + H+ => Adenosine-GDP-cobinamide + Diphosphate in the cytoplasm. Adenosyl cobinamide phosphate guanyltransferase (EC 2.7.1.156), encoded by 1208103.3.1445_35.peg. MetaNetX MNXR356.
- Adenosine-GDP-cobinamide + N1-(alpha-D-ribosyl)-5,6-dimethylbenzimidazole => Adenosylcobalamin + GMP + H+ in the cytoplasm. Adenosylcobalamin 5-phosphate synthase (EC 3.1.3.73), encoded by 1208103.3.1448_37.peg. MetaNetX MNXR81563.
- ATP + Cob(I)alamin + H+ <=> Adenosylcobalamin + triphosphate(5-) in the cytoplasm. cob(I)alamin adenosyltransferase (EC 2.5.1.17), no gene assigned. MetaNetX MNXR81874.
- Adenosyl cobinamide + GTP => Adenosyl cobinamide phosphate + GDP + H+ in the cytoplasm. Adenosyl cobinamide kinase (GTP) (EC 2.7.1.156), encoded by B223_RS0107265. MetaNetX MNXR85460.
- S-Adenosyl-L-methionine + cobalt-precorrin 3 => S-Adenosyl-L-homocysteine + cobalt-precorrin 4 in the cytoplasm. precorrin-3B C17-methyltransferase (EC 2.1.1.131), encoded by 1208103.3.4095_9.peg or 1208103.3.4843_9.peg. MetaNetX MNXR68567.
- S-Adenosyl-L-methionine + Precorrin 1 <=> S-Adenosyl-L-homocysteine + dihydrosirohydrochlorin in the cytoplasm. S adenosyl L methionine precorrin 1 C methyltransferase, encoded by B223_RS0114320 or B223_RS0103095 or B223_RS0119360. MetaNetX MNXR6043.
- S-Adenosyl-L-methionine + Uroporphyrinogen III <=> S-Adenosyl-L-homocysteine + H+ + Precorrin 1 in the cytoplasm. S adenosyl L methionine uroporphyrinogen III C methyltransferase, encoded by B223_RS0119360 or B223_RS0103095 or B223_RS0114320. MetaNetX MNXR5475.
- S-Adenosyl-L-methionine + dihydrosirohydrochlorin => S-Adenosyl-L-homocysteine + H+ + Precorrin 3 A in the cytoplasm. precorrin-2 C20-methyltransferase (EC 2.1.1.130), encoded by 1208103.3.4096.peg. MetaNetX MNXR4115.
- H+ + 0.5 O2 + Precorrin 3 A => Precorrin 3B in the cytoplasm. Cobalamin biosynthesis protein CobG (EC 1.14.13.83), encoded by 1208103.3.4098_40.peg. MetaNetX MNXR84093.
- S-Adenosyl-L-methionine + Precorrin 3B => S-Adenosyl-L-homocysteine + 3 H+ + Precorrin 4 in the cytoplasm. precorrin-3B C17-methyltransferase (EC 2.1.1.131), encoded by 1208103.3.4095_9.peg or 1208103.3.4843_9.peg. MetaNetX MNXR4114.
- S-Adenosyl-L-methionine + Precorrin 4 => S-Adenosyl-L-homocysteine + H+ + Precorrin 5 in the cytoplasm. precorrin-4 C11-methyltransferase (EC 2.1.1.133), encoded by 1208103.3.4844.peg. MetaNetX MNXR4113.
- dihydrosirohydrochlorin + NAD+ => H+ + NADH + sirohydrochlorin in the cytoplasm. sirohydrochlorin dehydrogenase (NAD) (EC 1.3.1.76, 2.1.1.107), encoded by 1208103.3.2853_2.peg or 1208103.3.3850_1.peg or 1208103.3.3850_1.peg or 1208103.3.623_2.peg. MetaNetX MNXR69898.
- Fe2+ + sirohydrochlorin => 3 H+ + Siroheme in the cytoplasm. sirohydrochlorin ferrochelatase (EC 2.1.1.107, 1.3.1.76, 4.99.1.4), encoded by B223_RS0119360. MetaNetX MNXR69900.
- S-Adenosyl-L-methionine + Cobalt-precorrin-5b => S-Adenosyl-L-homocysteine + cobalt-precorrin 6 in the cytoplasm. Precorrin-5 C1-methyltransferase, step 2, encoded by 1208103.3.4100_13.peg. MetaNetX MNXR71638.
- cobalt-precorrin 6 + H+ + NADPH => cobalt-dihydro-precorrin 6 + NADP+ in the cytoplasm. precorrin-6A reductase (EC 1.3.1.54), encoded by 1208103.3.4101_15.peg. MetaNetX MNXR82030.
- 2 S-Adenosyl-L-methionine + cobalt-dihydro-precorrin 6 => 2 S-Adenosyl-L-homocysteine + CO2 + cobalt-precorrin 8 + H+ in the cytoplasm. precorrin-6Y C5,15-methyltransferase (decarboxylating) (EC 2.1.1.132), encoded by 1208103.3.4099_21_17.peg. MetaNetX MNXR71639.
- cobalt-precorrin 8 <=> Cobyrinate in the cytoplasm. precorrin-8X methylmutase (EC 5.4.1.2), encoded by 1208103.3.4097_24.peg. MetaNetX MNXR82041.
- 2 ATP + Cobyrinate + 2 L-glutamine + H2O => 2 ADP + Cob(II)yrinate a,c diamide + 2 L-glutamate + H+ + Diphosphate in the cytoplasm. Cob(II)yrinate a,c-diamide synthase (glutamine-hydrolysing) (EC 6.3.1.-), encoded by 1208103.3.1440_27.peg. MetaNetX MNXR82083.
- 2 Cob(II)yrinate a,c diamide + NADH => 2 Cob(I)yrinate a,c diamide + H+ + NAD+ in the cytoplasm. cob(II)yrinic acid a,c-diamide reductase (EC 1.16.8.1), encoded by B223_RS0107245. MetaNetX MNXR71302.
- ATP + Cob(I)yrinate a,c diamide + H+ => Adenosyl cobyrinate diamide + triphosphate(5-) in the cytoplasm. cob(I)yrinic acid a,c-diamide adenosyltransferase (EC 2.5.1.17), encoded by 1208103.3.1439_31.peg or 1208103.3.3106_31.peg. MetaNetX MNXR82082.
- Adenosyl cobyrinate diamide + 4 ATP + 4 L-glutamine + 4 H2O => adenosyl-cobyric acid + 4 ADP + 4 L-glutamate + 4 H+ + 4 phosphate in the cytoplasm. adenosylcobyric acid synthase (glutamine-hydrolysing) (EC 6.3.5.10), encoded by 1208103.3.1444.peg. MetaNetX MNXR81554.
- adenosyl-cobyric acid + D-1-Aminopropan-2-ol O-phosphate + ATP => Adenosyl cobinamide phosphate + ADP + H+ + phosphate in the cytoplasm. adenosylcobinamide-phosphate synthase (EC 6.3.1.10), encoded by 1208103.3.1442_33.peg. MetaNetX MNXR469.
- 2 S-Adenosyl-L-methionine + Coproporphyrinogen III => 2 CO2 + 2 5-Deoxyadenosine + 2 L-methionine + Protoporphyrinogen IX in the cytoplasm. Oxygen Independent coproporphyrinogen-III oxidase (EC 1.3.99.22), encoded by B223_RS0122390. MetaNetX MNXR1273.
- 3 Fumarate + Protoporphyrinogen IX => Protoporphyrin + 3 Succinate in the cytoplasm. protoporphyrinogen oxidase (anaerobic) (EC 1.3.3.4), no gene assigned. MetaNetX MNXR69778.
- H+ + NADPH + Precorrin 6A => NADP+ + Precorrin 6B in the cytoplasm. precorrin-6A reductase (EC 1.3.1.54), encoded by 1208103.3.4101_15.peg. MetaNetX MNXR83575.
- 2 S-Adenosyl-L-methionine + Precorrin 6B => 2 S-Adenosyl-L-homocysteine + CO2 + 2 H+ + Precorrin 8 in the cytoplasm. precorrin-6Y C5,15-methyltransferase (decarboxylating) (EC 2.1.1.132), encoded by 1208103.3.4099_21_17.peg. MetaNetX MNXR82040.
- H+ + Precorrin 8 => Hydrogenobyrinate in the cytoplasm. precorrin-8X methylmutase (EC 5.4.1.2), encoded by 1208103.3.4097_24.peg. MetaNetX MNXR83577.
- 2 ATP + 2 L-glutamine + H2O + Hydrogenobyrinate => 2 ADP + 2 L-glutamate + H+ + Hydrogenobyrinate a,c diamide + Diphosphate in the cytoplasm. Hydrogenobyrinate  <=> Hydrogenobyrinate a,c diamide (EC 6.3.5.9, 6.3.5.11), encoded by 1208103.3.1440_27.peg. MetaNetX MNXR69835.
- ATP + Co2+ + H2O + Hydrogenobyrinate a,c diamide => ADP + Cob(II)yrinate a,c diamide + 3 H+ + phosphate in the cytoplasm. cobaltochelatase (EC 6.6.1.2), encoded by 1208103.3.4835_47.peg or 1208103.3.4836_48.peg or 1208103.3.4839_49.peg. MetaNetX MNXR82024.
- N1-(5-Phospho-alpha-D-ribosyl)-5,6-dimethylbenzimidazole + H2O => phosphate + N1-(alpha-D-ribosyl)-5,6-dimethylbenzimidazole in the cytoplasm. alpha-ribazole 5-phosphate phosphatase (EC 3.1.3.-), encoded by B223_RS0107275. MetaNetX MNXR4671.
- H+ + L-Threonine O-3-phosphate => D-1-Aminopropan-2-ol O-phosphate + CO2 in the cytoplasm. threonine-phosphate decarboxylase (EC 4.1.1.81), encoded by 1208103.3.1443.peg. MetaNetX MNXR5061.

Genes: 1208103.3.1445_35.peg, 1208103.3.1442_33.peg, 1208103.3.1444.peg, B223_RS0107265, 1208103.3.1448_37.peg, B223_RS0107235, 1208103.3.4835_47.peg, 1208103.3.4836_48.peg, 1208103.3.4839_49.peg, 1208103.3.4095_9.peg, 1208103.3.4843_9.peg, 1208103.3.4100_13.peg, 1208103.3.4099_21_17.peg, 1208103.3.4101_15.peg, 1208103.3.4097_24.peg, B223_RS0122390, 1208103.3.1439_31.peg, 1208103.3.3106_31.peg, B223_RS0107245, 1208103.3.1440_27.peg, B223_RS0114320, B223_RS0103095, B223_RS0119360, 1208103.3.4844.peg, 1208103.3.4096.peg, 1208103.3.4098_40.peg, B223_RS0107275, 1208103.3.2853_2.peg, 1208103.3.3850_1.peg, 1208103.3.623_2.peg, 1208103.3.1443.peg